A KEGG organism pathway
Organism: Burkholderia pseudomallei A79A (Prokaryotes > Bacteria > Betaproteobacteria > Burkholderia)
Genes are placed on KEGG's reference pathway by orthology. The organism may not use every step.

[Interactions and regulation (reference wiring, genes placed by orthology)]
X996_4121 [rhlI]/X996_4384 [rhlI] is linked to X996_4123 [solR] via N-Octanoyl-L-homoserine lactone.
X996_4123 [solR] induces expression of X996_4121 [rhlI]/X996_4384 [rhlI], X996_3489 [cciI] and X996_3490 [cciR].
X996_4123 [solR] acts indirectly on X996_3505 [zmpA], X996_3743 [zmpB] and X996_329 [aidA].
X996_3489 [cciI] is linked to X996_3490 [cciR] via N-Hexanoyl-L-homoserine lactone.
X996_3490 [cciR] represses expression of X996_4121 [rhlI]/X996_4384 [rhlI], X996_3489 [cciI] and X996_3490 [cciR].
X996_3490 [cciR] acts indirectly on X996_3505 [zmpA], X996_3743 [zmpB] and X996_329 [aidA].
X996_3318 [crp] induces expression of X996_3377 [zur].
X996_4123 [solR] induces expression of X996_2943 [qsmR].
X996_2943 [qsmR] induces expression of flhC and X996_803 [flhD]/X996_1391 [flhD].

[Genes]
hfq (X996_2610): RNA chaperone Hfq [K03666]
hfq (X996_2224): RNA chaperone Hfq [K03666]
trpE (X996_1078): anthranilate synthase component I [K01657; EC 4.1.3.27]
X996_1077: glutamine amidotransferase of anthranilate synthase/aminodeoxychorismate synthase family protein [K01658; EC 4.1.3.27]
X996_4617: metallo-beta-lactamase superfamily protein [K20257; EC 3.1.2.32]
X996_4121: autoinducer synthetase family protein [K13061; EC 2.3.1.184]
X996_4384: autoinducer synthetase family protein [K13061; EC 2.3.1.184]
X996_3715: alpha/beta hydrolase family protein [K18100; EC 2.4.1.-]
X996_4566: alpha/beta hydrolase family protein [K18100; EC 2.4.1.-]
X996_3716: hypothetical protein [K18101; EC 2.4.1.-]
X996_4565: hypothetical protein [K18101; EC 2.4.1.-]
X996_3718: rhamnosyltransferase family protein [K12990; EC 2.4.1.-]
X996_4563: rhamnosyltransferase family protein [K12990; EC 2.4.1.-]
X996_3761: peptidase M23 family protein [K08642; EC 3.4.24.-]
X996_1319: 3-deoxy-7-phosphoheptulonate synthase [K01626; EC 2.5.1.54]
X996_4503: 3-deoxy-7-phosphoheptulonate synthase [K01626; EC 2.5.1.54]
X996_803: flagellar transcriptional activator family protein [K02403]
X996_1391: flagellar transcriptional activator family protein [K02403]
flhC (X996_804): flagellar transcriptional regulator FlhC [K02402]
kdpE (X996_3042): KDP operon transcriptional regulatory protein kdpE [K07667]
X996_564: bacterial extracellular solute-binding family protein [K02055]
X996_2359: bacterial extracellular solute-binding family protein [K02055]
X996_4875: bacterial extracellular solute-binding family protein [K02055]
X996_5806: bacterial extracellular solute-binding family protein [K02055]
X996_2907: bacterial extracellular solute-binding family protein [K02055]
X996_2361: binding--dependent transport system inner membrane component family protein [K02053]
X996_4874: binding--dependent transport system inner membrane component family protein [K02053]
X996_4877: binding--dependent transport system inner membrane component family protein [K02053]
X996_5808: binding--dependent transport system inner membrane component family protein [K02053]
X996_2908: binding--dependent transport system inner membrane component family protein [K02053]
X996_2910: binding--dependent transport system inner membrane component family protein [K02053]
X996_2360: binding--dependent transport system inner membrane component family protein [K02054]
X996_5807: binding--dependent transport system inner membrane component family protein [K02054]
X996_2362: ABC transporter family protein [K02052]
X996_4876: ABC transporter family protein [K02052]
X996_5805: ABC transporter family protein [K02052]
X996_2911: ABC transporter family protein [K02052]
X996_694: branched-chain amino acid ABC transporter, periplasmic branched-chain amino acid-binding protein [K01999]
X996_698: receptor ligand binding region family protein [K01999]
X996_723: receptor ligand binding region family protein [K01999]
X996_628: periplasmic binding domain protein [K01999]
X996_830: receptor ligand binding region family protein [K01999]
X996_4034: receptor ligand binding region family protein [K01999]
X996_3012: periplasmic binding domain protein [K01999]
X996_1760: receptor ligand binding region family protein [K01999]
braC (X996_3754): leucine-, isoleucine-, valine-, threonine-, and alanine-binding protein [K01999]
X996_2466: receptor ligand binding region family protein [K01999]
X996_3946: receptor ligand binding region family protein [K01999]
X996_695: branched-chain amino acid transport system / permease component family protein [K01997]
X996_699: branched-chain amino acid transport system / permease component family protein [K01997]
X996_629: branched-chain amino acid transport system / permease component family protein [K01997]
X996_3755: branched-chain amino acid transport system / permease component family protein [K01997]
X996_3277: branched-chain amino acid transport system / permease component family protein [K01997]
X996_2725: branched-chain amino acid transport system / permease component family protein [K01997]
X996_700: branched-chain amino acid transport system / permease component family protein [K01995]
X996_2724: branched-chain amino acid transport system / permease component family protein [K01995]
X996_696: branched-chain amino acid transport system / permease component family protein [K01998]
X996_630: branched-chain amino acid transport system / permease component family protein [K01998]
X996_3756: branched-chain amino acid transport system / permease component family protein [K01998]
X996_3276: branched-chain amino acid transport system / permease component family protein [K01998]
X996_692: ABC transporter family protein [K01995]
X996_631: ABC transporter family protein [K01995]
X996_3757: ABC transporter family protein [K01995]
X996_3275: ABC transporter family protein [K01995]
X996_693: ABC transporter family protein [K01996]
X996_701: ABC transporter family protein [K01996]
X996_632: ABC transporter family protein [K01996]
livF (X996_3758): high-affinity branched-chain amino acid transport ATP-binding protein LivF [K01996]
X996_3274: ABC transporter family protein [K01996]
X996_2723: ABC transporter family protein [K01996]
X996_4123: sigma-70, region 4 family protein [K19666]
X996_3489: autoinducer synthetase family protein [K20250; EC 2.3.1.184]
X996_3490: bacterial regulatory s, luxR family protein [K19731]
X996_3505: thermolysin metallopeptidase, catalytic domain protein [K20273]
X996_3743: peptidase propeptide and YPEB domain protein [K20274]
X996_329: inclusion body family protein [K20275]
X996_1097: AMP-binding enzyme family protein [K01897; EC 6.2.1.3]
X996_2607: AMP-binding enzyme family protein [K01897; EC 6.2.1.3]
X996_5490: AMP-binding enzyme family protein [K01897; EC 6.2.1.3]
X996_3338: AMP-binding enzyme family protein [K01897; EC 6.2.1.3]
X996_3318: cyclic nucleotide-binding domain protein [K10914]
X996_3377: ferric uptake regulator family protein [K09823]
X996_2943: bacterial transcriptional regulator family protein [K20329]
ribA (X996_4120): GTP cyclohydrolase II [K01497; EC 3.5.4.25]
X996_4322: GTP cyclohydrolase II family protein [K01497; EC 3.5.4.25]
X996_4323: WD domain, G-beta repeat family protein [K20332]
X996_4325: sulfatase-modifying factor enzyme 1 family protein [K20333]
ribD (X996_1542): riboflavin biosynthesis protein RibD [K11752; EC 3.5.4.26, 1.1.1.193]
ribD (X996_4326): riboflavin biosynthesis protein RibD [K11752; EC 3.5.4.26, 1.1.1.193]
X996_4319: efflux transporter, RND family, MFP subunit [K18306]
X996_4320: acrB/AcrD/AcrF family protein [K18307]
oprM (X996_2520): outer membrane protein oprM [K18139]
X996_3386: efflux transporter, outer membrane factor (OMF) lipo, NodT family protein [K18139]
X996_4321: efflux transporter, outer membrane factor (OMF) lipo, NodT family protein [K18139]
X996_5597: efflux transporter, outer membrane factor (OMF) lipo, NodT family protein [K18139]
X996_5367: bacterial extracellular solute-binding s, 5 Middle family protein [K15580]
X996_5368: binding--dependent transport system inner membrane component family protein [K15581]
X996_5369: binding--dependent transport system inner membrane component family protein [K15582]
X996_5370: hypothetical protein [K15583]
X996_5371: hypothetical protein [K10823]
X996_4191: bacterial extracellular solute-binding s, 5 Middle family protein [K02035]
X996_4202: bacterial extracellular solute-binding s, 5 Middle family protein [K02035]
X996_4190: binding--dependent transport system inner membrane component family protein [K02033]
X996_4189: binding--dependent transport system inner membrane component family protein [K02034]
X996_4188: ABC transporter family protein [K02031]
X996_4187: ABC transporter family protein [K02032]
yidC (X996_597): membrane protein insertase, YidC/Oxa1 family [K03217]
X996_4213: subtilase family protein [K14645; EC 3.4.21.-]
X996_5539: subtilase family protein [K14645; EC 3.4.21.-]
secE (X996_890): preprotein translocase, SecE subunit [K03073]
secG (X996_3007): preprotein translocase, SecG subunit [K03075]
secY (X996_925): preprotein translocase, SecY subunit [K03076]
yajC (X996_1287): preprotein translocase, YajC subunit [K03210]
secA (X996_1118): preprotein translocase, SecA subunit [K03070; EC 7.4.2.8]
ftsY (X996_160): signal recognition particle-docking protein FtsY [K03110]
secB (X996_232): protein-export chaperone SecB [K03071]
ffh (X996_1158): signal recognition particle protein [K03106; EC 3.6.5.4]
X996_366: phospholipase C, phosphocholine-specific [K01114; EC 3.1.4.3]
X996_5068: phospholipase C, phosphocholine-specific [K01114; EC 3.1.4.3]
X996_2600: phosphoesterase family protein [K01114; EC 3.1.4.3]
X996_1761: phospholipase C, phosphocholine-specific [K01114; EC 3.1.4.3]
X996_4000: phosphoesterase family protein [K01114; EC 3.1.4.3]
X996_4524: phosphoesterase family protein [K01114; EC 3.1.4.3]

The pathway described above: Quorum sensing - Burkholderia pseudomallei A79A
KEGG pathway bpso02024
Class: Cellular Processes > Cellular community - prokaryotes
